Organism: Saccharomyces cerevisiae
Category: Metabolite Pathway / Metabolic

Description
The biosynthesis of cardiolipin (CL) begins in the endoplasmic reticulum. Glycerone phosphate interacts with an NADPH resulting in the release of NADP and glycerol 3-phosphate. Glycerol 3-phosphate reacts with glycerol-3-phosphate O-acyltransferase resulting in the release of 1-acyl-sn-glycerol 3-phosphate (lysophosphatidic acid or LysoPA). The resulting compound reacts with an acyl-CoA via lysophosphatidate acyltransferase, resulting in the release of a phosphatidic acid (PA or 1,2-diacyl-sn-glycerol 3-phosphate). Phosphatidic acid is transported to the mitochondrial outer membrane. Once in, it gets transported into the mitochondrial inner membrane. The phosphatidic acid reacts with cytidine triphosphate through a phosphatidate cytidyltransferase resulting in the release of a CDP-diacylglycerol (CDP-DG). The resulting compound reacts with a glycerol 3-phosphate through a CDP-diacylglycerol-glycerol-3-phosphate 3-phosphatidyltransferase resulting in the release of cytidine monophosphate and phosphatidylglycerophosphate (PGP). PGP reacts with phosphatidylglycerophosphatase GEP4 resulting in the release of phosphatidylglycerol (PG). PG reacts with a CDP-DG through a cardiolipin synthase resulting in the release of CL and cytidine monophosphate. Cardiolipin remodelling begins with the removal of an acyl chain to form 1-monolysocardiolipin (1-MLCL) via the lipase Cld1p. This is followed by the enzyme Taz1p transferring an acyl chain from a phospholipid (e.g. phosphatidylcholine) to reform cardiolipin.

Reactions and transport
1. Hydrogen Ion + Glycerone phosphate + NADPH => NADP + Glycerol 3-phosphate
2. (2E)-Hexadecenoyl-CoA + Glycerol 3-phosphate => Coenzyme A + 1-palmitoylglycerol 3-phosphate; enzyme: Glycerol-3-phosphate O-acyltransferase (GPT2, SCT1)
3. Palmityl-CoA + 1-palmitoylglycerol 3-phosphate => Coenzyme A + PA(10:0/16:1(9Z)); enzyme: oleoyl-CoA: lysophosphatidate acyltransferase (LOA1, ALE1, TGL4, SLC1, TGL5)
4. Transport: PA(10:0/16:1(9Z)) [Mitochondrial Outer Membrane] => PA(10:0/16:1(9Z)) [Inner Membrane]; transporter: Ups1/Mdm35p heterodimer (UPS1, MDM35)
5. Transport: PA(10:0/16:1(9Z)) [Endoplasmic Reticulum] => PA(10:0/16:1(9Z)) [Mitochondrial Outer Membrane]; transporter: ERMES COMPLEX (MMM1, MDM12, MDM10, MDM34)
6. PA(10:0/16:1(9Z)) + Cytidine triphosphate + Hydrogen Ion => CDP-DG(10:0/16:1(9Z)) + Pyrophosphate; enzyme: Phosphatidate cytidylyltransferase (CDS1, TAM41); EC 2.7.7.41
7. CDP-DG(10:0/16:1(9Z)) + Glycerol 3-phosphate => Cytidine monophosphate + PGP(16:0/16:0) + Hydrogen Ion; enzyme: CDP-diacylglycerol--glycerol-3-phosphate 3-phosphatidyltransferase (PGS1); EC 2.7.8.5
8. Water + PGP(16:0/16:0) => PG(16:0/16:0) + Phosphate; enzyme: Phosphatidylglycerophosphatase GEP4, mitochondrial (GEP4); EC 3.1.3.27
9. PG(16:0/16:0) + CDP-DG(16:1(11Z)/18:1(9Z)) => Cytidine monophosphate + Hydrogen Ion + CL(10:0/16:1(9Z)/16:1(11Z)/18:1(9Z)); enzyme: Cardiolipin synthase (CMP-forming) (CRD1); EC 2.7.8.41
10. CL(10:0/16:1(9Z)/16:1(11Z)/18:1(9Z)) => CL(10:0/16:1(9Z)/16:1(11Z)/18:1(9Z)) (the change is not specified)
11. CL(10:0/16:1(9Z)/16:1(11Z)/18:1(9Z)) => 1-MLCL(0:0/16:0/16:0/16:0); enzyme: lipase Cldp1 (CENPK1137D_3078)
12. 1-MLCL(0:0/16:0/16:0/16:0) => 2-MLCL(16:0/16:0/16:0/0:0)
13. 2-MLCL(16:0/16:0/16:0/0:0) => 2-MLCL(16:0/16:0/16:0/0:0) (the change is not specified)
14. 2-MLCL(16:0/16:0/16:0/0:0) => CL(10:0/16:1(9Z)/16:1(11Z)/18:1(9Z)); enzyme: transacylase Taz1p (CENPK1137D_1833)

Proteins
Glycerol-3-phosphate O-acyltransferase 2 (GPT2, P36148); Glycerol-3-phosphate O-acyltransferase 1 (SCT1, P32784); acyl-CoA:lyso-phospholipid acyltransferase (ALE1, Q08548); Probable 1-acyl-sn-glycerol-3-phosphate acyltransferase (SLC1, P33333); Lipase 4 (TGL4, P36165); Lysophosphatidic acid:oleoyl-CoA acyltransferase 1 (LOA1, Q06508); Lipase 5 (TGL5, Q12043); CDP-diacylglycerol--glycerol-3-phosphate 3-phosphatidyltransferase (PGS1, P25578); Phosphatidate cytidylyltransferase, mitochondrial (TAM41, P53230); Phosphatidylglycerophosphatase GEP4, mitochondrial (GEP4, P38812); Protein UPS1, mitochondrial (UPS1, Q05776); Mitochondrial distribution and morphology protein 34 (MDM34, P53083); Phosphatidate cytidylyltransferase (CDS1, P38221); Mitochondrial distribution and morphology protein 35 (MDM35, O60200); Maintenance of mitochondrial morphology protein 1 (MMM1, P41800); Mitochondrial distribution and morphology protein 10 (MDM10, P18409); Mitochondrial distribution and morphology protein 12 (MDM12, Q92328); Cardiolipin synthase (CMP-forming) (CRD1, Q07560); lipase Cldp1 (CENPK1137D_3078, N1P9W4); transacylase Taz1p (CENPK1137D_1833, N1NWI7)

Metabolites
(2E)-Hexadecenoyl-CoA; 1-MLCL(0:0/16:0/16:0/16:0); 1-palmitoylglycerol 3-phosphate; 2-MLCL(16:0/16:0/16:0/0:0); CDP-DG(10:0/16:1(9Z)); CDP-DG(16:1(11Z)/18:1(9Z)); CL(10:0/16:1(9Z)/16:1(11Z)/18:1(9Z)); Coenzyme A; Cytidine monophosphate; Cytidine triphosphate; Glycerol 3-phosphate; Glycerone phosphate; Hydrogen Ion; NADP; NADPH; PA(10:0/16:1(9Z)); PG(16:0/16:0); PGP(16:0/16:0); Palmityl-CoA; Phosphate; Pyrophosphate; Water

References
PMID 8196651, PMID 7961476, PMID 15210723, PMID 7476212, PMID 8789261, PMID 9169874, PMID 11544256, PMID 8196765, PMID 24374639, PMID 7608137, PMID 1332308, PMID 8972579, PMID 8203164

Pathway: Cardiolipin Biosynthesis CL(10:0/16:1(9Z)/16:1(11Z)/18:1(9Z)) (SMP0004675, PW005473)